Citrate cycle (TCA cycle) - Rhizobium sp. ACO-34A
KEGG pathway rhia00020
Organism: Rhizobium sp. ACO-34A (Prokaryotes > Bacteria > Alphaproteobacteria > Rhizobium)
Projected from a reference pathway through KEGG orthologs, so not all of it need apply to this organism.
Only part of this genome's gene assignments is listed here.
Class: Metabolism > Carbohydrate metabolism

Pyruvate oxidation, pyruvate => acetyl-CoA (module M00307, complete in this genome):
1) Pyruvate + Thiamin diphosphate => 2-(alpha-Hydroxyethyl)thiamine diphosphate. Pyruvate + Thiamin diphosphate <=> 2-(alpha-Hydroxyethyl)thiamine diphosphate + CO2 (R00014, EC 1.2.4.1). Catalysed by pyruvate dehydrogenase E1 component subunit alpha: ACO34A_10805; pyruvate dehydrogenase E1 component subunit beta: ACO34A_10810, ACO34A_19480.
2) 2-(alpha-Hydroxyethyl)thiamine diphosphate + Enzyme N6-(lipoyl)lysine <=> [Dihydrolipoyllysine-residue acetyltransferase] S-acetyldihydrolipoyllysine + Thiamin diphosphate (R03270, EC 1.2.4.1). Catalysed by pyruvate dehydrogenase E1 component subunit alpha: ACO34A_10805; pyruvate dehydrogenase E1 component subunit beta: ACO34A_10810, ACO34A_19480.
3) [Dihydrolipoyllysine-residue acetyltransferase] S-acetyldihydrolipoyllysine <=> Acetyl-CoA + Enzyme N6-(dihydrolipoyl)lysine. Acetyl-CoA + Enzyme N6-(dihydrolipoyl)lysine <=> CoA + [Dihydrolipoyllysine-residue acetyltransferase] S-acetyldihydrolipoyllysine (R02569, EC 2.3.1.12). Catalysed by pyruvate dehydrogenase E2 component (dihydrolipoyllysine-residue acetyltransferase): ACO34A_26425, ACO34A_26950.
- Alternative to steps 1-3: Pyruvate => Acetyl-CoA. Pyruvate + CoA + NAD+ <=> Acetyl-CoA + CO2 + NADH + H+ (R00209, EC 1.2.1.104). Catalysed by pyruvate dehydrogenase E1 component subunit alpha: ACO34A_10805; pyruvate dehydrogenase E1 component subunit beta: ACO34A_10810, ACO34A_19480; dihydrolipoyl dehydrogenase: ACO34A_10835, ACO34A_21170; pyruvate dehydrogenase E2 component (dihydrolipoyllysine-residue acetyltransferase): ACO34A_26425, ACO34A_26950.
4) Enzyme N6-(dihydrolipoyl)lysine <=> Enzyme N6-(lipoyl)lysine. Enzyme N6-(dihydrolipoyl)lysine + NAD+ <=> Enzyme N6-(lipoyl)lysine + NADH + H+ (R07618, EC 1.8.1.4). Catalysed by dihydrolipoyl dehydrogenase: ACO34A_10835, ACO34A_21170.

Citrate cycle, first carbon oxidation, oxaloacetate => 2-oxoglutarate (module M00010, complete in this genome):
1) Oxaloacetate + Acetyl-CoA <=> Citrate. Reaction R00351.
2) Citrate <=> Isocitrate. Citrate <=> cis-Aconitate + H2O (R01325, EC 4.2.1.3). Catalysed by aconitate hydratase 2 / 2-methylisocitrate dehydratase: ACO34A_23180. Then: Isocitrate <=> cis-Aconitate + H2O (R01900, EC 4.2.1.3). Catalysed by aconitate hydratase 2 / 2-methylisocitrate dehydratase: ACO34A_23180. Alternatively: Citrate <=> Isocitrate (R01324, EC 4.2.1.3). Catalysed by aconitate hydratase 2 / 2-methylisocitrate dehydratase: ACO34A_23180.
3) Isocitrate => 2-Oxoglutarate. Reaction R01899 then R00268 or R00267 or R00709.

Further reactions:
- Oxaloacetate => Phosphoenolpyruvate. ATP + Oxaloacetate <=> ADP + Phosphoenolpyruvate + CO2 (R00341, EC 4.1.1.49). Catalysed by phosphoenolpyruvate carboxykinase (ATP): ACO34A_00170.

Modules complete in this genome:
- Citrate cycle, first carbon oxidation, oxaloacetate => 2-oxoglutarate (M00010)
- Citrate cycle, second carbon oxidation, 2-oxoglutarate => oxaloacetate (M00011)
- Gluconeogenesis, oxaloacetate => fructose-6P (M00003)
- Pyruvate oxidation, pyruvate => acetyl-CoA (M00307)
